# Arginine and proline metabolism - Lacticaseibacillus rhamnosus LOCK908
KEGG pathway lrc00330
Organism: Lacticaseibacillus rhamnosus LOCK908 (Prokaryotes > Bacteria > Bacilli > Lacticaseibacillus)
Derived from the reference map by orthology, which does not show that the pathway is active here.
Class: Metabolism > Amino acid metabolism

[Proline biosynthesis, glutamate => proline (module M00015, complete in this genome)]
(1) L-Glutamate => L-Glutamyl 5-phosphate. ATP + L-Glutamate <=> ADP + L-Glutamyl 5-phosphate (R00239, EC 2.7.2.11). Catalysed by glutamate 5-kinase: LOCK908_2426.
(2) L-Glutamyl 5-phosphate => L-Glutamate 5-semialdehyde. L-Glutamate 5-semialdehyde + Orthophosphate + NADP+ <=> L-Glutamyl 5-phosphate + NADPH + H+ (R03313, EC 1.2.1.41). Catalysed by glutamate-5-semialdehyde dehydrogenase: LOCK908_2425.
(3) L-Glutamate 5-semialdehyde <=> (S)-1-Pyrroline-5-carboxylate. L-Glutamate 5-semialdehyde <=> (S)-1-Pyrroline-5-carboxylate + H2O (R03314). Non-enzymatic.
(4) (S)-1-Pyrroline-5-carboxylate <=> L-Proline. L-Proline + NADP+ <=> (S)-1-Pyrroline-5-carboxylate + NADPH + H+ (R01251, EC 1.5.1.2). Catalysed by pyrroline-5-carboxylate reductase: LOCK908_1901.

[Further reactions]
- (S)-1-Pyrroline-5-carboxylate <=> L-Proline. L-Proline + NAD+ <=> (S)-1-Pyrroline-5-carboxylate + NADH + H+ (R01248, EC 1.5.1.2). Catalysed by pyrroline-5-carboxylate reductase: LOCK908_1901.
- L-Ornithine => Putrescine. L-Ornithine <=> Putrescine + CO2 (R00670, EC 4.1.1.17). Catalysed by ornithine decarboxylase: LOCK908_1736.
- 4-Guanidinobutanamide => 4-Guanidinobutanoate. 4-Guanidinobutanamide + H2O <=> 4-Guanidinobutanoate + Ammonia (R03180, EC 3.5.1.4). Catalysed by amidase: LOCK908_2346.
- L-1-Pyrroline-3-hydroxy-5-carboxylate => Hydroxyproline. Hydroxyproline + NAD+ <=> L-1-Pyrroline-3-hydroxy-5-carboxylate + NADH + H+ (R03291, EC 1.5.1.2). Catalysed by pyrroline-5-carboxylate reductase: LOCK908_1901.
- L-1-Pyrroline-3-hydroxy-5-carboxylate => Hydroxyproline. Hydroxyproline + NADP+ <=> L-1-Pyrroline-3-hydroxy-5-carboxylate + NADPH + H+ (R03293, EC 1.5.1.2). Catalysed by pyrroline-5-carboxylate reductase: LOCK908_1901.
- Peptide => L-Proline. Peptide + H2O <=> L-Proline + Peptide (R00135, EC 3.4.11.5). Catalysed by proline iminopeptidase: LOCK908_2041, LOCK908_2669, LOCK908_0728.

[Modules complete in this genome]
- Proline biosynthesis, glutamate => proline (M00015)
